One subsystem of SRR9205537.asm1 (Gibbons-Lab/2021_microbiome_course_data), a genome-scale metabolic model of an organism or community that the file does not name: 7 reactions and 2 genes.
The model file names no subsystems; reactions are grouped by the subsystem or pathway that their identifiers have in BiGG, VMH, KEGG or MetaCyc, so a group may be only a fragment of its pathway.

reaction | equation | compartment | EC | gene rule | PMID
Levulinate CoA ligase | 4 Oxopentanoate + ATP + Coenzyme A -> 4 Oxopentanoyl CoA + AMP + Diphosphate | cytosol | - | k141_65_74 | -
4 Oxopentanoyl CoA 4 dehydrogenase (NAD) | 4 Oxopentanoyl CoA + H+ + Nicotinamide adenine dinucleotide - reduced -> 4 Hydroxypentanoyl CoA + Nicotinamide adenine dinucleotide | cytosol | - | k141_53_213 | -
4 Hydroxypentanoyl CoA kinase | 4 Hydroxypentanoyl CoA + ATP -> 4 Phosphooxypentanoyl CoA + ADP + H+ | cytosol | - | - | -
4 (Phosphooxy pentanoyl CoA mutase | 4 Phosphooxypentanoyl CoA -> 3 Pentenoyl CoA + Phosphate | cytosol | - | - | -
4 (Phosphooxy pentanoyl CoA mutase | 3 Pentenoyl CoA <-> 2 Pentenoyl CoA | cytosol | - | - | -
4 (Phosphooxy pentanoyl CoA mutase | 2 Pentenoyl CoA + H2O -> 3-Hydroxypentoyl-CoA | cytosol | - | - | -
4 Oxopentanoyl CoA 4 dehydrogenase (NADP) | 4 Oxopentanoyl CoA + H+ + Nicotinamide adenine dinucleotide phosphate - reduced -> 4 Hydroxypentanoyl CoA + Nicotinamide adenine dinucleotide phosphate | cytosol | - | k141_53_213 | -

Genes: k141_53_213, k141_65_74

Subsystem: Alternate Carbon, Levulinate Metabolism